A KEGG organism pathway
Organism: Streptomyces sp. ICC4 (Prokaryotes > Bacteria > Actinomycetota > Streptomyces)
The steps and any description are KEGG's general ones. This genome's genes are matched to them by orthology.
Only part of this genome's gene assignments is listed here.

Reactions
  Propenoyl-CoA <=> 3-Hydroxypropionyl-CoA. 3-Hydroxypropionyl-CoA <=> Propenoyl-CoA + H2O (R03045, EC 4.2.1.17). Catalysed by enoyl-CoA hydratase: DRB89_23795; 3-hydroxyacyl-CoA dehydrogenase / enoyl-CoA hydratase / 3-hydroxybutyryl-CoA epimerase: DRB89_25075.
  3-Oxopropanoate => Acetyl-CoA. 3-Oxopropanoate + CoA + NAD+ <=> Acetyl-CoA + CO2 + NADH + H+ (R00705, EC 1.2.1.18, 1.2.1.27). Catalysed by malonate-semialdehyde dehydrogenase (acetylating) / methylmalonate-semialdehyde dehydrogenase: mmsA (DRB89_35315).
  3-Oxopropanoate => Acetyl-CoA. 3-Oxopropanoate + CoA + NADP+ <=> Acetyl-CoA + CO2 + NADPH + H+ (R00706, EC 1.2.1.18). Catalysed by malonate-semialdehyde dehydrogenase (acetylating) / methylmalonate-semialdehyde dehydrogenase: mmsA.
  beta-Alanine <=> 3-Oxopropanoate. beta-Alanine + 2-Oxoglutarate <=> 3-Oxopropanoate + L-Glutamate (R00908, EC 2.6.1.19, 2.6.1.55). Catalysed by 4-aminobutyrate aminotransferase: DRB89_30765; 4-aminobutyrate aminotransferase / (S)-3-amino-2-methylpropionate transaminase / 5-aminovalerate transaminase: gabT (DRB89_06770); taurine---2-oxoglutarate transaminase: DRB89_18885, DRB89_38820.
  beta-Alanine => Pantothenate. ATP + (R)-Pantoate + beta-Alanine <=> AMP + Diphosphate + Pantothenate (R02473, EC 6.3.2.1). Catalysed by pantoate--beta-alanine ligase: DRB89_14070.
  L-Aspartate => beta-Alanine. L-Aspartate <=> beta-Alanine + CO2 (R00489, EC 4.1.1.11, 4.1.1.15). Catalysed by aspartate 1-decarboxylase: DRB89_05930; glutamate decarboxylase: DRB89_28745.
  5,6-Dihydrouracil <=> 3-Ureidopropionate. 5,6-Dihydrouracil + H2O <=> 3-Ureidopropionate (R02269, EC 3.5.2.2). Catalysed by dihydropyrimidinase: hydA (DRB89_30770).
  3-Ureidopropionate <=> beta-Alanine. 3-Ureidopropionate + H2O <=> beta-Alanine + CO2 + Ammonia (R00905, EC 3.5.1.6). Catalysed by beta-ureidopropionase: DRB89_30760; beta-ureidopropionase / N-carbamoyl-L-amino-acid hydrolase: DRB89_28280, DRB89_30830.
  3-Aminopropanal => beta-Alanine. 3-Aminopropanal + NAD+ + H2O <=> beta-Alanine + NADH + H+ (R00904, EC 1.2.1.3). Catalysed by aldehyde dehydrogenase (NAD+): DRB89_20115, DRB89_21565, DRB89_25940, DRB89_35360, DRB89_39040.
  4-Aminobutyraldehyde => 4-Aminobutanoate. 4-Aminobutyraldehyde + NAD+ + H2O <=> 4-Aminobutanoate + NADH + H+ (R02549, EC 1.2.1.3). Catalysed by aldehyde dehydrogenase (NAD+): DRB89_20115, DRB89_21565, DRB89_25940, DRB89_35360, DRB89_39040.

The pathway described above: beta-Alanine metabolism - Streptomyces sp. ICC4
KEGG pathway stic00410
Class: Metabolism > Metabolism of other amino acids
